# Biosynthesis of amino acids - Sphingobium fuliginis KK22
KEGG pathway sbar01230
Organism: Sphingobium fuliginis KK22 (Prokaryotes > Bacteria > Alphaproteobacteria > Sphingobium)
The steps and any description are KEGG's general ones. This genome's genes are matched to them by orthology.
Class: Pathway map

This map presents a modular architecture of the biosynthesis pathways of twenty amino acids, which may be viewed as consisting of the core part and its extensions. The core part is the KEGG module for conversion of three-carbon compounds from glyceraldehyde-3P to pyruvate, together with the pathways around serine and glycine. This KEGG module is the most conserved one in the KEGG MODULE database and is found in almost all the completely sequenced genomes. The extensions are the pathways containing the reaction modules RM001, RM033, RM032, and RM002 for biosynthesis of branched-chain amino acids (left) and basic amino acids (bottom), and the pathways for biosynthesis of histidine and aromatic amino acids (top right). It is interesting to note that the so-called essential amino acids that cannot be synthesized in human and other organisms generally appear in these extensions. Furthermore, the bottom extension of basic amino acids appears to be most divergent containing multiple pathways for lysine biosynthesis and multiple gene sets for arginine biosynthesis.

## Valine/isoleucine biosynthesis, pyruvate => valine / 2-oxobutanoate => isoleucine (module M00019, complete in this genome)
Step 1: Pyruvate => (S)-2-Acetolactate. (S)-2-Acetolactate + CO2 <=> 2 Pyruvate (R00226, EC 2.2.1.6). Catalysed by acetolactate synthase I/II/III large subunit: H5V43_04905, H5V43_17425, H5V43_19430, H5V43_19485; acetolactate synthase I/III small subunit: ilvN (H5V43_04895).
Step 2: (S)-2-Acetolactate <=> 3-Hydroxy-3-methyl-2-oxobutanoic acid (R05071, EC 1.1.1.86). Catalysed by ketol-acid reductoisomerase: ilvC (H5V43_04890).
Step 3: 3-Hydroxy-3-methyl-2-oxobutanoic acid => (R)-2,3-Dihydroxy-3-methylbutanoate. (R)-2,3-Dihydroxy-3-methylbutanoate + NADP+ <=> 3-Hydroxy-3-methyl-2-oxobutanoic acid + NADPH + H+ (R04440, EC 1.1.1.86). Catalysed by ketol-acid reductoisomerase: ilvC.
- Alternative to steps 2-3: (S)-2-Acetolactate => (R)-2,3-Dihydroxy-3-methylbutanoate. (R)-2,3-Dihydroxy-3-methylbutanoate + NADP+ <=> (S)-2-Acetolactate + NADPH + H+ (R04439, EC 1.1.1.86). Catalysed by ketol-acid reductoisomerase: ilvC.
Step 4: (R)-2,3-Dihydroxy-3-methylbutanoate => 3-Methyl-2-oxobutanoic acid. (R)-2,3-Dihydroxy-3-methylbutanoate <=> 3-Methyl-2-oxobutanoic acid + H2O (R04441, EC 4.2.1.9). Catalysed by dihydroxy-acid dehydratase: ilvD (H5V43_19610).
Step 5: 3-Methyl-2-oxobutanoic acid <=> L-Valine. L-Valine + 2-Oxoglutarate <=> 3-Methyl-2-oxobutanoic acid + L-Glutamate (R01214, EC 2.6.1.42). Catalysed by branched-chain amino acid aminotransferase: H5V43_14715.
Step 6: New starting compound: 2-Oxobutanoate => (S)-2-Aceto-2-hydroxybutanoate. Pyruvate + 2-Oxobutanoate <=> (S)-2-Aceto-2-hydroxybutanoate + CO2 (R08648, EC 2.2.1.6). Catalysed by acetolactate synthase I/II/III large subunit: H5V43_04905, H5V43_17425, H5V43_19430, H5V43_19485; acetolactate synthase I/III small subunit: ilvN.
Step 7: (S)-2-Aceto-2-hydroxybutanoate <=> (R)-3-Hydroxy-3-methyl-2-oxopentanoate (R05069, EC 1.1.1.86). Catalysed by ketol-acid reductoisomerase: ilvC.
Step 8: (R)-3-Hydroxy-3-methyl-2-oxopentanoate => (R)-2,3-Dihydroxy-3-methylpentanoate. (R)-2,3-Dihydroxy-3-methylpentanoate + NADP+ <=> (R)-3-Hydroxy-3-methyl-2-oxopentanoate + NADPH + H+ (R05068, EC 1.1.1.86). Catalysed by ketol-acid reductoisomerase: ilvC.
Step 9: (R)-2,3-Dihydroxy-3-methylpentanoate => (S)-3-Methyl-2-oxopentanoic acid. (R)-2,3-Dihydroxy-3-methylpentanoate <=> (S)-3-Methyl-2-oxopentanoic acid + H2O (R05070, EC 4.2.1.9). Catalysed by dihydroxy-acid dehydratase: ilvD.
Step 10: (S)-3-Methyl-2-oxopentanoic acid <=> L-Isoleucine. L-Isoleucine + 2-Oxoglutarate <=> (S)-3-Methyl-2-oxopentanoic acid + L-Glutamate (R02199, EC 2.6.1.42). Catalysed by branched-chain amino acid aminotransferase: H5V43_14715.

## Lysine biosynthesis, succinyl-DAP pathway, aspartate => lysine (module M00016, complete in this genome)
Step 1: L-Aspartate => 4-Phospho-L-aspartate. ATP + L-Aspartate <=> ADP + 4-Phospho-L-aspartate (R00480, EC 2.7.2.4). Catalysed by aspartate kinase: H5V43_09570.
Step 2: 4-Phospho-L-aspartate => L-Aspartate 4-semialdehyde. L-Aspartate 4-semialdehyde + Orthophosphate + NADP+ <=> 4-Phospho-L-aspartate + NADPH + H+ (R02291, EC 1.2.1.11). Catalysed by aspartate-semialdehyde dehydrogenase: H5V43_05780.
Step 3: L-Aspartate 4-semialdehyde => (2S,4S)-4-Hydroxy-2,3,4,5-tetrahydrodipicolinate. L-Aspartate 4-semialdehyde + Pyruvate <=> (2S,4S)-4-Hydroxy-2,3,4,5-tetrahydrodipicolinate + H2O (R10147, EC 4.3.3.7). Catalysed by 4-hydroxy-tetrahydrodipicolinate synthase: H5V43_15105, H5V43_22605.
Step 4: (2S,4S)-4-Hydroxy-2,3,4,5-tetrahydrodipicolinate => 2,3,4,5-Tetrahydrodipicolinate. 2,3,4,5-Tetrahydrodipicolinate + NAD+ + H2O <=> (2S,4S)-4-Hydroxy-2,3,4,5-tetrahydrodipicolinate + NADH + H+ (R04198, EC 1.17.1.8). Catalysed by 4-hydroxy-tetrahydrodipicolinate reductase: H5V43_06610. Alternatively: 2,3,4,5-Tetrahydrodipicolinate + NADP+ + H2O <=> (2S,4S)-4-Hydroxy-2,3,4,5-tetrahydrodipicolinate + NADPH + H+ (R04199, EC 1.17.1.8). Catalysed by 4-hydroxy-tetrahydrodipicolinate reductase: H5V43_06610.
Step 5: 2,3,4,5-Tetrahydrodipicolinate => N-Succinyl-2-L-amino-6-oxoheptanedioate. Succinyl-CoA + 2,3,4,5-Tetrahydrodipicolinate + H2O <=> CoA + N-Succinyl-2-L-amino-6-oxoheptanedioate (R04365, EC 2.3.1.117). Catalysed by 2,3,4,5-tetrahydropyridine-2,6-dicarboxylate N-succinyltransferase: dapD (H5V43_12790).
Step 6: N-Succinyl-2-L-amino-6-oxoheptanedioate => N-Succinyl-LL-2,6-diaminoheptanedioate. N-Succinyl-LL-2,6-diaminoheptanedioate + 2-Oxoglutarate <=> N-Succinyl-2-L-amino-6-oxoheptanedioate + L-Glutamate (R04475, EC 2.6.1.17). Catalysed by acetylornithine/N-succinyldiaminopimelate aminotransferase: H5V43_11570; N-succinyldiaminopimelate aminotransferase: H5V43_12495.
Step 7: N-Succinyl-LL-2,6-diaminoheptanedioate => LL-2,6-Diaminoheptanedioate. N-Succinyl-LL-2,6-diaminoheptanedioate + H2O <=> Succinate + LL-2,6-Diaminoheptanedioate (R02734, EC 3.5.1.18). Catalysed by succinyl-diaminopimelate desuccinylase: dapE (H5V43_00035).
Step 8: LL-2,6-Diaminoheptanedioate <=> meso-2,6-Diaminoheptanedioate (R02735, EC 5.1.1.7). Catalysed by diaminopimelate epimerase: H5V43_08920.
Step 9: meso-2,6-Diaminoheptanedioate => L-Lysine. meso-2,6-Diaminoheptanedioate <=> L-Lysine + CO2 (R00451, EC 4.1.1.20). Catalysed by diaminopimelate decarboxylase: H5V43_02670, lysA (H5V43_10435).

## Histidine biosynthesis, PRPP => histidine (module M00026, complete in this genome)
Step 1: 5-Phospho-alpha-D-ribose 1-diphosphate => 1-(5-Phospho-D-ribosyl)-ATP. 1-(5-Phospho-D-ribosyl)-ATP + Diphosphate <=> ATP + 5-Phospho-alpha-D-ribose 1-diphosphate (R01071, EC 2.4.2.17). Catalysed by ATP phosphoribosyltransferase: H5V43_12950; ATP phosphoribosyltransferase regulatory subunit: H5V43_12760.
Step 2: 1-(5-Phospho-D-ribosyl)-ATP => Phosphoribosyl-AMP. 1-(5-Phospho-D-ribosyl)-ATP + H2O <=> Phosphoribosyl-AMP + Diphosphate (R04035, EC 3.6.1.31). Catalysed by phosphoribosyl-ATP pyrophosphohydrolase: H5V43_02585.
Step 3: Phosphoribosyl-AMP => 5-(5-Phospho-D-ribosylaminoformimino)-1-(5-phosphoribosyl)-imidazole-4-carboxamide. Phosphoribosyl-AMP + H2O <=> 5-(5-Phospho-D-ribosylaminoformimino)-1-(5-phosphoribosyl)-imidazole-4-carboxamide (R04037, EC 3.5.4.19). Catalysed by phosphoribosyl-AMP cyclohydrolase: hisI (H5V43_05290).
Step 4: 5-(5-Phospho-D-ribosylaminoformimino)-1-(5-phosphoribosyl)-imidazole-4-carboxamide <=> N-(5'-Phospho-D-1'-ribulosylformimino)-5-amino-1-(5''-phospho-D-ribosyl)-4-imidazolecarboxamide (R04640, EC 5.3.1.16). Catalysed by phosphoribosylformimino-5-aminoimidazole carboxamide ribotide isomerase: hisA (H5V43_02600).
Step 5: N-(5'-Phospho-D-1'-ribulosylformimino)-5-amino-1-(5''-phospho-D-ribosyl)-4-imidazolecarboxamide => D-erythro-1-(Imidazol-4-yl)glycerol 3-phosphate. N-(5'-Phospho-D-1'-ribulosylformimino)-5-amino-1-(5''-phospho-D-ribosyl)-4-imidazolecarboxamide + L-Glutamine <=> D-erythro-1-(Imidazol-4-yl)glycerol 3-phosphate + 1-(5'-Phosphoribosyl)-5-amino-4-imidazolecarboxamide + L-Glutamate (R04558, EC 4.3.2.10). Catalysed by imidazole glycerol-phosphate synthase subunit HisF: hisF (H5V43_02595); imidazole glycerol-phosphate synthase subunit HisH: hisH (H5V43_02605).
Step 6: D-erythro-1-(Imidazol-4-yl)glycerol 3-phosphate => 3-(Imidazol-4-yl)-2-oxopropyl phosphate. D-erythro-1-(Imidazol-4-yl)glycerol 3-phosphate <=> 3-(Imidazol-4-yl)-2-oxopropyl phosphate + H2O (R03457, EC 4.2.1.19). Catalysed by imidazoleglycerol-phosphate dehydratase: hisB (H5V43_02610).
Step 7: 3-(Imidazol-4-yl)-2-oxopropyl phosphate => L-Histidinol phosphate. L-Histidinol phosphate + 2-Oxoglutarate <=> 3-(Imidazol-4-yl)-2-oxopropyl phosphate + L-Glutamate (R03243, EC 2.6.1.9). Catalysed by histidinol-phosphate aminotransferase: H5V43_09510, H5V43_09515, H5V43_13255.
Step 8: L-Histidinol phosphate => L-Histidinol. L-Histidinol phosphate + H2O <=> L-Histidinol + Orthophosphate (R03013, EC 3.1.3.15). Catalysed by histidinol-phosphatase: hisN (H5V43_13180).
Step 9: L-Histidinol => L-Histidinal. L-Histidinol + NAD+ <=> L-Histidinal + NADH + H+ (R03012, EC 1.1.1.23). Catalysed by histidinol dehydrogenase: hisD (H5V43_12955).
Step 10: L-Histidinal => L-Histidine. L-Histidinal + H2O + NAD+ <=> L-Histidine + NADH + H+ (R01163, EC 1.1.1.23). Catalysed by histidinol dehydrogenase: hisD.

## Shikimate pathway, phosphoenolpyruvate + erythrose-4P => chorismate (module M00022, complete in this genome)
Step 1: Phosphoenolpyruvate + D-Erythrose 4-phosphate => 2-Dehydro-3-deoxy-D-arabino-heptonate 7-phosphate. Phosphoenolpyruvate + D-Erythrose 4-phosphate + H2O <=> 2-Dehydro-3-deoxy-D-arabino-heptonate 7-phosphate + Orthophosphate (R01826, EC 2.5.1.54). Catalysed by 3-deoxy-7-phosphoheptulonate synthase: H5V43_15340.
Step 2: 2-Dehydro-3-deoxy-D-arabino-heptonate 7-phosphate => 3-Dehydroquinate. 2-Dehydro-3-deoxy-D-arabino-heptonate 7-phosphate <=> 3-Dehydroquinate + Orthophosphate (R03083, EC 4.2.3.4). Catalysed by 3-dehydroquinate synthase: H5V43_02070.
Step 3: 3-Dehydroquinate => 3-Dehydroshikimate. 3-Dehydroquinate <=> 3-Dehydroshikimate + H2O (R03084, EC 4.2.1.10). Catalysed by 3-dehydroquinate dehydratase II: aroQ (H5V43_15395).
Step 4: 3-Dehydroshikimate => Shikimate. Shikimate + NADP+ <=> 3-Dehydroshikimate + NADPH + H+ (R02413, EC 1.1.1.25). Catalysed by shikimate dehydrogenase: H5V43_08270, H5V43_13760.
Step 5: Shikimate => Shikimate 3-phosphate. ATP + Shikimate <=> ADP + Shikimate 3-phosphate (R02412, EC 2.7.1.71). Catalysed by shikimate kinase: H5V43_02075.
Step 6: Shikimate 3-phosphate => 5-O-(1-Carboxyvinyl)-3-phosphoshikimate. Phosphoenolpyruvate + Shikimate 3-phosphate <=> Orthophosphate + 5-O-(1-Carboxyvinyl)-3-phosphoshikimate (R03460, EC 2.5.1.19). Catalysed by 3-phosphoshikimate 1-carboxyvinyltransferase: aroA (H5V43_05360).
Step 7: 5-O-(1-Carboxyvinyl)-3-phosphoshikimate => Chorismate. 5-O-(1-Carboxyvinyl)-3-phosphoshikimate <=> Chorismate + Orthophosphate (R01714, EC 4.2.3.5). Catalysed by chorismate synthase: aroC (H5V43_12715).

## Tryptophan biosynthesis, chorismate => tryptophan (module M00023, complete in this genome)
Step 1: Chorismate => Anthranilate. Chorismate + Ammonia <=> Anthranilate + Pyruvate + H2O (R00985, EC 4.1.3.27). Catalysed by anthranilate synthase component I: trpE (H5V43_03035); anthranilate synthase component II: H5V43_02345. Alternatively: Chorismate + L-Glutamine <=> Anthranilate + Pyruvate + L-Glutamate (R00986, EC 4.1.3.27). Catalysed by anthranilate synthase component I: trpE; anthranilate synthase component II: H5V43_02345.
Step 2: Anthranilate => N-(5-Phospho-D-ribosyl)anthranilate. N-(5-Phospho-D-ribosyl)anthranilate + Diphosphate <=> Anthranilate + 5-Phospho-alpha-D-ribose 1-diphosphate (R01073, EC 2.4.2.18). Catalysed by anthranilate phosphoribosyltransferase: trpD (H5V43_02340).
Step 3: N-(5-Phospho-D-ribosyl)anthranilate <=> 1-(2-Carboxyphenylamino)-1-deoxy-D-ribulose 5-phosphate (R03509, EC 5.3.1.24). Catalysed by phosphoribosylanthranilate isomerase: H5V43_05440.
Step 4: 1-(2-Carboxyphenylamino)-1-deoxy-D-ribulose 5-phosphate => Indoleglycerol phosphate. 1-(2-Carboxyphenylamino)-1-deoxy-D-ribulose 5-phosphate <=> Indoleglycerol phosphate + CO2 + H2O (R03508, EC 4.1.1.48). Catalysed by indole-3-glycerol phosphate synthase: trpC (H5V43_02335).
Step 5: Indoleglycerol phosphate => L-Tryptophan. L-Serine + Indoleglycerol phosphate <=> L-Tryptophan + D-Glyceraldehyde 3-phosphate + H2O (R02722, EC 4.2.1.20). Catalysed by tryptophan synthase alpha chain: H5V43_05430; tryptophan synthase beta chain: trpB (H5V43_05435).

## Glycolysis, core module involving three-carbon compounds (module M00002, complete in this genome)
Step 1: Glycerone phosphate <=> D-Glyceraldehyde 3-phosphate. D-Glyceraldehyde 3-phosphate <=> Glycerone phosphate (R01015, EC 5.3.1.1). Catalysed by triosephosphate isomerase (TIM): H5V43_03045.
Step 2: D-Glyceraldehyde 3-phosphate <=> 3-Phospho-D-glyceroyl phosphate. D-Glyceraldehyde 3-phosphate + Orthophosphate + NAD+ <=> 3-Phospho-D-glyceroyl phosphate + NADH + H+ (R01061, EC 1.2.1.12). Catalysed by glyceraldehyde 3-phosphate dehydrogenase (phosphorylating): gap (H5V43_07540).
Step 3: 3-Phospho-D-glyceroyl phosphate <=> 3-Phospho-D-glycerate. ATP + 3-Phospho-D-glycerate <=> ADP + 3-Phospho-D-glyceroyl phosphate (R01512, EC 2.7.2.3). Catalysed by phosphoglycerate kinase: H5V43_07535.
Step 4: 3-Phospho-D-glycerate <=> 2-Phospho-D-glycerate. 2-Phospho-D-glycerate <=> 3-Phospho-D-glycerate (R01518, EC 5.4.2.11). Catalysed by 2,3-bisphosphoglycerate-dependent phosphoglycerate mutase: gpmA (H5V43_07165).
Step 5: 2-Phospho-D-glycerate <=> Phosphoenolpyruvate. 2-Phospho-D-glycerate <=> Phosphoenolpyruvate + H2O (R00658, EC 4.2.1.11). Catalysed by enolase 1/2/3: eno (H5V43_04815).
Step 6: Phosphoenolpyruvate => Pyruvate. ATP + Pyruvate <=> ADP + Phosphoenolpyruvate (R00200, EC 2.7.1.40). Catalysed by pyruvate kinase: pyk (H5V43_14880).

## Threonine biosynthesis, aspartate => homoserine => threonine (module M00018, complete in this genome)
Step 1: L-Aspartate => 4-Phospho-L-aspartate. Reaction R00480 (H5V43_09570), as in step 1 of module M00016.
Step 2: 4-Phospho-L-aspartate => L-Aspartate 4-semialdehyde. Reaction R02291 (H5V43_05780), as in step 2 of module M00016.
Step 3: L-Aspartate 4-semialdehyde => L-Homoserine. L-Homoserine + NAD+ <=> L-Aspartate 4-semialdehyde + NADH + H+ (R01773, EC 1.1.1.3). Catalysed by homoserine dehydrogenase: H5V43_15845. Alternatively: L-Homoserine + NADP+ <=> L-Aspartate 4-semialdehyde + NADPH + H+ (R01775, EC 1.1.1.3). Catalysed by homoserine dehydrogenase: H5V43_15845.
Step 4: L-Homoserine => O-Phospho-L-homoserine. ATP + L-Homoserine <=> ADP + O-Phospho-L-homoserine (R01771, EC 2.7.1.39). Catalysed by homoserine kinase type II: thrB (H5V43_10175).
Step 5: O-Phospho-L-homoserine => L-Threonine. O-Phospho-L-homoserine + H2O <=> L-Threonine + Orthophosphate (R01466, EC 4.2.3.1). Catalysed by threonine synthase: H5V43_15610.

## Ornithine biosynthesis, glutamate => ornithine (module M00028, complete in this genome)
Step 1: L-Glutamate => N-Acetyl-L-glutamate. Acetyl-CoA + L-Glutamate <=> CoA + N-Acetyl-L-glutamate (R00259, EC 2.3.1.1). Catalysed by glutamate N-acetyltransferase / amino-acid N-acetyltransferase: argJ (H5V43_05590).
Step 2: N-Acetyl-L-glutamate => N-Acetyl-L-glutamate 5-phosphate. ATP + N-Acetyl-L-glutamate <=> ADP + N-Acetyl-L-glutamate 5-phosphate (R02649, EC 2.7.2.8). Catalysed by acetylglutamate kinase: argB (H5V43_15650).
Step 3: N-Acetyl-L-glutamate 5-phosphate => N-Acetyl-L-glutamate 5-semialdehyde. N-Acetyl-L-glutamate 5-semialdehyde + Orthophosphate + NADP+ <=> N-Acetyl-L-glutamate 5-phosphate + NADPH + H+ (R03443, EC 1.2.1.38). Catalysed by N-acetyl-gamma-glutamyl-phosphate reductase: argC (H5V43_07825).
Step 4: N-Acetyl-L-glutamate 5-semialdehyde => N-Acetylornithine. N-Acetylornithine + 2-Oxoglutarate <=> N-Acetyl-L-glutamate 5-semialdehyde + L-Glutamate (R02283, EC 2.6.1.11). Catalysed by acetylornithine/N-succinyldiaminopimelate aminotransferase: H5V43_11570.
Step 5: N-Acetylornithine => L-Ornithine. N-Acetylornithine + L-Glutamate <=> L-Ornithine + N-Acetyl-L-glutamate (R02282, EC 2.3.1.35). Catalysed by glutamate N-acetyltransferase / amino-acid N-acetyltransferase: argJ.

## Pentose phosphate pathway, non-oxidative phase, fructose-6P => ribose-5P (module M00007, complete in this genome)
Step 1: D-Fructose 6-phosphate + D-Glyceraldehyde 3-phosphate <=> D-Erythrose 4-phosphate + D-Xylulose 5-phosphate (R01067, EC 2.2.1.1). Catalysed by transketolase: tkt (H5V43_07545).
Step 2: D-Erythrose 4-phosphate + D-Fructose 6-phosphate <=> Sedoheptulose 7-phosphate + D-Glyceraldehyde 3-phosphate. Sedoheptulose 7-phosphate + D-Glyceraldehyde 3-phosphate <=> D-Erythrose 4-phosphate + D-Fructose 6-phosphate (R08575, EC 2.2.1.2). Catalysed by transaldolase: fsa (H5V43_01665).
Step 3: Sedoheptulose 7-phosphate + D-Glyceraldehyde 3-phosphate <=> D-Ribose 5-phosphate + D-Xylulose 5-phosphate (R01641, EC 2.2.1.1). Catalysed by transketolase: tkt.
Step 4: D-Xylulose 5-phosphate <=> D-Ribulose 5-phosphate. D-Ribulose 5-phosphate <=> D-Xylulose 5-phosphate (R01529, EC 5.1.3.1). Catalysed by ribulose-phosphate 3-epimerase: H5V43_13050.
Step 5: D-Ribulose 5-phosphate <=> D-Ribose 5-phosphate. D-Ribose 5-phosphate <=> D-Ribulose 5-phosphate (R01056, EC 5.3.1.6). Catalysed by ribose 5-phosphate isomerase B: rpiB (H5V43_05220).

## Serine biosynthesis, glycerate-3P => serine (module M00020, complete in this genome)
Step 1: 3-Phospho-D-glycerate <=> 3-Phosphonooxypyruvate. 3-Phospho-D-glycerate + NAD+ <=> 3-Phosphonooxypyruvate + NADH + H+ (R01513, EC 1.1.1.95). Catalysed by D-3-phosphoglycerate dehydrogenase / 2-oxoglutarate reductase: H5V43_12765.
Step 2: 3-Phosphonooxypyruvate <=> O-Phospho-L-serine. O-Phospho-L-serine + 2-Oxoglutarate <=> 3-Phosphonooxypyruvate + L-Glutamate (R04173, EC 2.6.1.52). Catalysed by phosphoserine aminotransferase: H5V43_12770.
Step 3: O-Phospho-L-serine => L-Serine. O-Phospho-L-serine + H2O <=> L-Serine + Orthophosphate (R00582, EC 3.1.3.3). Catalysed by phosphoserine phosphatase: serB (H5V43_04915).

## Citrate cycle, first carbon oxidation, oxaloacetate => 2-oxoglutarate (module M00010, complete in this genome)
Step 1: Oxaloacetate + Acetyl-CoA => Citrate. Citrate + CoA <=> Acetyl-CoA + H2O + Oxaloacetate (R00351, EC 2.3.3.1). Catalysed by citrate synthase: H5V43_02300.
Step 2: Citrate => Isocitrate. Citrate <=> cis-Aconitate + H2O (R01325, EC 4.2.1.3). Catalysed by aconitate hydratase A / 2-methylisocitrate dehydratase: acnA (H5V43_07260). Then: Isocitrate <=> cis-Aconitate + H2O (R01900, EC 4.2.1.3). Catalysed by aconitate hydratase A / 2-methylisocitrate dehydratase: acnA. Alternatively: Citrate <=> Isocitrate (R01324, EC 4.2.1.3). Catalysed by aconitate hydratase A / 2-methylisocitrate dehydratase: acnA.
Step 3: Isocitrate => 2-Oxoglutarate. Isocitrate + NADP+ <=> Oxalosuccinate + NADPH + H+ (R01899, EC 1.1.1.42). Catalysed by isocitrate dehydrogenase: H5V43_01990. Then: Oxalosuccinate <=> 2-Oxoglutarate + CO2 (R00268, EC 1.1.1.42). Catalysed by isocitrate dehydrogenase: H5V43_01990. Alternatively: Isocitrate + NADP+ <=> 2-Oxoglutarate + CO2 + NADPH + H+ (R00267, EC 1.1.1.42). Catalysed by isocitrate dehydrogenase: H5V43_01990.

## Proline biosynthesis, glutamate => proline (module M00015, complete in this genome)
Step 1: L-Glutamate => L-Glutamyl 5-phosphate. ATP + L-Glutamate <=> ADP + L-Glutamyl 5-phosphate (R00239, EC 2.7.2.11). Catalysed by glutamate 5-kinase: H5V43_00445.
Step 2: L-Glutamyl 5-phosphate => L-Glutamate 5-semialdehyde. L-Glutamate 5-semialdehyde + Orthophosphate + NADP+ <=> L-Glutamyl 5-phosphate + NADPH + H+ (R03313, EC 1.2.1.41). Catalysed by glutamate-5-semialdehyde dehydrogenase: H5V43_14760.
Step 3: L-Glutamate 5-semialdehyde => (S)-1-Pyrroline-5-carboxylate. L-Glutamate 5-semialdehyde <=> (S)-1-Pyrroline-5-carboxylate + H2O (R03314). Non-enzymatic.
Step 4: (S)-1-Pyrroline-5-carboxylate => L-Proline. L-Proline + NADP+ <=> (S)-1-Pyrroline-5-carboxylate + NADPH + H+ (R01251, EC 1.5.1.2). Catalysed by pyrroline-5-carboxylate reductase: H5V43_01165.

## Arginine biosynthesis, ornithine => arginine (module M00844, complete in this genome)
Step 1: Carbamoyl phosphate + L-Ornithine => L-Citrulline. Carbamoyl phosphate + L-Ornithine <=> Orthophosphate + L-Citrulline (R01398, EC 2.1.3.3). Catalysed by ornithine carbamoyltransferase: argF (H5V43_11565).
Step 2: L-Citrulline + L-Aspartate => N-(L-Arginino)succinate. ATP + L-Citrulline + L-Aspartate <=> AMP + Diphosphate + N-(L-Arginino)succinate (R01954, EC 6.3.4.5). Catalysed by argininosuccinate synthase: H5V43_11810.
Step 3: N-(L-Arginino)succinate => L-Arginine + Fumarate. N-(L-Arginino)succinate <=> Fumarate + L-Arginine (R01086, EC 4.3.2.1). Catalysed by argininosuccinate lyase: argH (H5V43_10445).

## Cysteine biosynthesis, serine => cysteine (module M00021, complete in this genome)
Step 1: L-Serine => O-Acetyl-L-serine. L-Serine + Acetyl-CoA <=> O-Acetyl-L-serine + CoA (R00586, EC 2.3.1.30). Catalysed by serine O-acetyltransferase: H5V43_01120, H5V43_07050.
Step 2: O-Acetyl-L-serine + Hydrogen sulfide => L-Cysteine. O-Acetyl-L-serine + Hydrogen sulfide <=> L-Cysteine + Acetate (R00897, EC 2.5.1.47). Catalysed by cysteine synthase: cysK (H5V43_00205), H5V43_10110.

## Methionine biosynthesis, aspartate => homoserine => methionine (module M00017, partly present)
Step 1: L-Aspartate => 4-Phospho-L-aspartate. Reaction R00480 (H5V43_09570), as in step 1 of module M00016.
Step 2: 4-Phospho-L-aspartate => L-Aspartate 4-semialdehyde. Reaction R02291 (H5V43_05780), as in step 2 of module M00016.
Step 3: L-Aspartate 4-semialdehyde => L-Homoserine. Reaction R01773 (H5V43_15845), as in step 3 of module M00018. Alternatively: Reaction R01775 (H5V43_15845), as in step 3 of module M00018.
Step 4: L-Homoserine => O-Succinyl-L-homoserine. Succinyl-CoA + L-Homoserine <=> CoA + O-Succinyl-L-homoserine (R01777, EC 2.3.1.46). Catalysed by homoserine O-acetyltransferase/O-succinyltransferase: H5V43_13245; homoserine O-succinyltransferase/O-acetyltransferase: H5V43_09365.
Step 5: O-Succinyl-L-homoserine => L-Cystathionine. Reaction R03260. No gene is listed for this step.
Step 6: From the product of step 3: L-Homoserine => O-Phospho-L-homoserine. Reaction R01771 (thrB), as in step 4 of module M00018.
Step 7: O-Phospho-L-homoserine => L-Cystathionine. Reaction R13363. No gene is listed for this step.
Step 8: L-Cystathionine => L-Homocysteine. L-Cystathionine + H2O <=> L-Homocysteine + Ammonia + Pyruvate (R01286, EC 4.4.1.13). Catalysed by cysteine-S-conjugate beta-lyase: metC (H5V43_15675).
Step 9: L-Homocysteine => L-Methionine. 5-Methyltetrahydrofolate + L-Homocysteine <=> Tetrahydrofolate + L-Methionine (R00946, EC 2.1.1.13). Catalysed by 5-methyltetrahydrofolate--homocysteine methyltransferase: H5V43_10635, metH (H5V43_10640).

## Phenylalanine biosynthesis, chorismate => phenylpyruvate => phenylalanine (module M00024, partly present)
Step 1: Chorismate <=> Prephenate (R01715, EC 5.4.99.5). Catalysed by chorismate mutase: H5V43_09925.
Step 2: Prephenate => Phenylpyruvate. Prephenate <=> Phenylpyruvate + H2O + CO2 (R01373, EC 4.2.1.51). Catalysed by prephenate dehydratase: H5V43_10580.
Step 3: Phenylpyruvate => L-Phenylalanine. L-Phenylalanine + 2-Oxoglutarate <=> Phenylpyruvate + L-Glutamate (R00694, EC 2.6.1.1, 2.6.1.9). Catalysed by aspartate aminotransferase: H5V43_16245; histidinol-phosphate aminotransferase: H5V43_09510, H5V43_09515, H5V43_13255.

## Isoleucine biosynthesis, pyruvate => 2-oxobutanoate (module M00535, partly present)
Step 1: Pyruvate => (R)-2-Methylmalate. Reaction R07399. No gene is listed for this step.
Step 2: (R)-2-Methylmalate => 2-Methylmaleate. (R)-2-Methylmalate <=> 2-Methylmaleate + H2O (R03896, EC 4.2.1.35). Catalysed by 3-isopropylmalate/(R)-2-methylmalate dehydratase large subunit: leuC (H5V43_10225), leuC (H5V43_17315); 3-isopropylmalate/(R)-2-methylmalate dehydratase small subunit: leuD (H5V43_10220), leuD (H5V43_17320).
Step 3: 2-Methylmaleate => D-erythro-3-Methylmalate. 2-Methylmaleate + H2O <=> D-erythro-3-Methylmalate (R03898, EC 4.2.1.35). Catalysed by 3-isopropylmalate/(R)-2-methylmalate dehydratase large subunit: leuC; 3-isopropylmalate/(R)-2-methylmalate dehydratase small subunit: leuD.
Step 4: D-erythro-3-Methylmalate => 2-Oxobutanoate. 2-Oxobutanoate + CO2 + NADH + H+ <=> D-erythro-3-Methylmalate + NAD+ (R00994, EC 1.1.1.85). Catalysed by 3-isopropylmalate dehydrogenase: leuB (H5V43_04335).

## Further reactions
- L-Threonine => 2-Oxobutanoate. L-Threonine <=> 2-Oxobutanoate + Ammonia (R00996, EC 4.3.1.19). Catalysed by threonine dehydratase: H5V43_02770, H5V43_10350.
- L-Methionine => S-Adenosyl-L-methionine. Orthophosphate + Diphosphate + S-Adenosyl-L-methionine <=> ATP + L-Methionine + H2O (R00177, EC 2.5.1.6). Catalysed by S-adenosylmethionine synthetase: H5V43_08065.
- S-Adenosyl-L-homocysteine => S-Ribosyl-L-homocysteine. S-Adenosyl-L-homocysteine + H2O <=> S-Ribosyl-L-homocysteine + Adenine (R00194, EC 3.2.2.9). Catalysed by adenosylhomocysteine nucleosidase: H5V43_11485.
- D-Fructose 1,6-bisphosphate <=> D-Glyceraldehyde 3-phosphate. D-Fructose 1,6-bisphosphate <=> Glycerone phosphate + D-Glyceraldehyde 3-phosphate (R01068, EC 4.1.2.13). Catalysed by fructose-bisphosphate aldolase, class I: H5V43_07530.
- Prephenate => 3-(4-Hydroxyphenyl)pyruvate. Prephenate + NAD+ <=> 3-(4-Hydroxyphenyl)pyruvate + CO2 + NADH + H+ (R01728, EC 1.3.1.12). Catalysed by cyclohexadieny/prephenate dehydrogenase: H5V43_13260.
- 3-(4-Hydroxyphenyl)pyruvate => L-Tyrosine. L-Tyrosine + 2-Oxoglutarate <=> 3-(4-Hydroxyphenyl)pyruvate + L-Glutamate (R00734, EC 2.6.1.1, 2.6.1.9). Catalysed by aspartate aminotransferase: H5V43_16245; histidinol-phosphate aminotransferase: H5V43_09510, H5V43_09515, H5V43_13255.
- L-Arogenate => L-Tyrosine. L-Arogenate + NAD+ <=> L-Tyrosine + CO2 + NADH + H+ (R00732, EC 1.3.1.43). Catalysed by cyclohexadieny/prephenate dehydrogenase: H5V43_13260.
- L-Arogenate => L-Phenylalanine. L-Arogenate <=> L-Phenylalanine + H2O + CO2 (R00691, EC 4.2.1.51). Catalysed by prephenate dehydratase: H5V43_10580.
- D-Ribose 5-phosphate => 5-Phospho-alpha-D-ribose 1-diphosphate. ATP + D-Ribose 5-phosphate <=> AMP + 5-Phospho-alpha-D-ribose 1-diphosphate (R01049, EC 2.7.6.1). Catalysed by ribose-phosphate pyrophosphokinase: H5V43_13165, H5V43_23015.
- Pyruvate => Oxaloacetate. ATP + Pyruvate + HCO3- <=> ADP + Orthophosphate + Oxaloacetate (R00344, EC 6.4.1.1). Catalysed by pyruvate carboxylase: pyc (H5V43_17640).
- 3-Methyl-2-oxobutanoic acid => alpha-Isopropylmalate. alpha-Isopropylmalate + CoA <=> Acetyl-CoA + 3-Methyl-2-oxobutanoic acid + H2O (R01213, EC 2.3.3.13). Catalysed by 2-isopropylmalate synthase: leuA (H5V43_04880).
- alpha-Isopropylmalate => (2R,3S)-3-Isopropylmalate. (2R,3S)-3-Isopropylmalate <=> alpha-Isopropylmalate (R10170, EC 4.2.1.33). Catalysed by 3-isopropylmalate/(R)-2-methylmalate dehydratase large subunit: leuC; 3-isopropylmalate/(R)-2-methylmalate dehydratase small subunit: leuD.
- (2R,3S)-3-Isopropylmalate => 4-Methyl-2-oxopentanoate. (2R,3S)-3-Isopropylmalate + NAD+ <=> 4-Methyl-2-oxopentanoate + CO2 + NADH + H+ (R10052, EC 1.1.1.85). Catalysed by 3-isopropylmalate dehydrogenase: leuB.
- L-Aspartate <=> Oxaloacetate. L-Aspartate + 2-Oxoglutarate <=> Oxaloacetate + L-Glutamate (R00355, EC 2.6.1.1). Catalysed by aspartate aminotransferase: H5V43_16245.
- L-Aspartate => L-Asparagine. ATP + L-Aspartate + L-Glutamine + H2O <=> AMP + Diphosphate + L-Asparagine + L-Glutamate (R00578, EC 6.3.5.4). Catalysed by asparagine synthase (glutamine-hydrolysing): H5V43_02720.
- L-Glutamate => L-Glutamine. ATP + L-Glutamate + Ammonia <=> ADP + Orthophosphate + L-Glutamine (R00253, EC 6.3.1.2). Catalysed by glutamine synthetase: glnA (H5V43_06525).
- L-Glutamine => L-Glutamate. 2 L-Glutamate + NADP+ <=> L-Glutamine + 2-Oxoglutarate + NADPH + H+ (R00114, EC 1.4.1.13). Catalysed by glutamate synthase (NADPH) large chain: gltB (H5V43_12575); glutamate synthase (NADPH) small chain: H5V43_12565.
- L-Threonine <=> Glycine. L-Threonine <=> Glycine + Acetaldehyde (R00751, EC 4.1.2.48). Catalysed by threonine aldolase: H5V43_14710.
- Glycine <=> L-Serine. 5,10-Methylenetetrahydrofolate + Glycine + H2O <=> Tetrahydrofolate + L-Serine (R00945, EC 2.1.2.1). Catalysed by glycine hydroxymethyltransferase: H5V43_05215.
- L-Serine => Pyruvate. L-Serine <=> Pyruvate + Ammonia (R00220, EC 4.3.1.17, 4.3.1.19). Catalysed by L-serine dehydratase: H5V43_07730; threonine dehydratase: H5V43_02770, H5V43_10350.
- (S)-1-Pyrroline-5-carboxylate => L-Proline. L-Proline + NAD+ <=> (S)-1-Pyrroline-5-carboxylate + NADH + H+ (R01248, EC 1.5.1.2). Catalysed by pyrroline-5-carboxylate reductase: H5V43_01165.
- O-Phospho-L-serine => L-Cysteine. O-Phospho-L-serine + Hydrogen sulfide <=> L-Cysteine + Orthophosphate (R07274, EC 2.5.1.47). Catalysed by cysteine synthase: cysK, H5V43_10110.
- L-Phenylalanine => L-Tyrosine. Tetrahydrobiopterin + L-Phenylalanine + Oxygen <=> Dihydrobiopterin + L-Tyrosine + H2O (R01795, EC 1.14.16.1). Catalysed by phenylalanine-4-hydroxylase: H5V43_16530.
- L-Histidinol => L-Histidine. L-Histidinol + 2 NAD+ + H2O <=> L-Histidine + 2 NADH + 2 H+ (R01158, EC 1.1.1.23). Catalysed by histidinol dehydrogenase: hisD.
- L-Leucine <=> 4-Methyl-2-oxopentanoate. L-Leucine + 2-Oxoglutarate <=> 4-Methyl-2-oxopentanoate + L-Glutamate (R01090, EC 2.6.1.42). Catalysed by branched-chain amino acid aminotransferase: H5V43_14715.

## Modules complete in this genome
- Valine/isoleucine biosynthesis, pyruvate => valine / 2-oxobutanoate => isoleucine (M00019)
- Serine biosynthesis, glycerate-3P => serine (M00020)
- Cysteine biosynthesis, serine => cysteine (M00021)
- Shikimate pathway, phosphoenolpyruvate + erythrose-4P => chorismate (M00022)
- Tryptophan biosynthesis, chorismate => tryptophan (M00023)
- Histidine biosynthesis, PRPP => histidine (M00026)
- Ornithine biosynthesis, glutamate => ornithine (M00028)
- Citrate cycle, first carbon oxidation, oxaloacetate => 2-oxoglutarate (M00010)
- Glycolysis, core module involving three-carbon compounds (M00002)
- PRPP biosynthesis, ribose-5P => PRPP (M00005)
- Pentose phosphate pathway, non-oxidative phase, fructose-6P => ribose-5P (M00007)
- Proline biosynthesis, glutamate => proline (M00015)
- Lysine biosynthesis, succinyl-DAP pathway, aspartate => lysine (M00016)
- Threonine biosynthesis, aspartate => homoserine => threonine (M00018)
- Isoleucine biosynthesis, threonine => 2-oxobutanoate => isoleucine (M00570)
- Leucine biosynthesis, 2-oxoisovalerate => 2-oxoisocaproate (M00432)
- Arginine biosynthesis, ornithine => arginine (M00844)
